# Peroxisome - Vibrio sp. D3
KEGG pathway vii04146
Organism: Vibrio sp. D3 (Prokaryotes > Bacteria > other Gammaproteobacteria > Vibrio)
Projected from a reference pathway through KEGG orthologs, so not all of it need apply to this organism.
Only part of this genome's gene assignments is listed here.
Class: Cellular Processes > Transport and catabolism

[Genes]
nudC (ACHFJ9_22240): NAD+ diphosphatase [K03426; EC 3.6.1.22]
ACHFJ9_06185: superoxide dismutase family protein [K04565; EC 1.15.1.1]
